ecoli_k12 (kshitijtandon/fisabio-gapseq-workshop): L-tyrosine biosynthesis I
Organism: an organism or community that the file does not name
4 reactions and 4 genes.

1. L-Tryptophan:2-oxoglutarate aminotransferase (rxn00483_c0), EC 2.6.1.1, 2.6.1.57, 2.6.1.27
   2-Oxoglutarate + L-Tryptophan <-> L-Glutamate + Indolepyruvate  (cytosol)
   Genes: NP_415448.1 or NP_418478.1
   KEGG R00684; MetaNetX MNXR104947

2. 5-Hydroxy-L-tryptophan:2-oxoglutarate aminotransferase (rxn01947_c0), EC 2.6.1.1, 2.6.1.57, 2.6.1.27
   2-Oxoglutarate + 5-Hydroxy-L-tryptophan <-> L-Glutamate + 5-Hydroxyindolepyruvate  (cytosol)
   Genes: NP_415448.1 or NP_418478.1
   MetaNetX MNXR107675

3. Chorismate pyruvatemutase (rxn01256_c0), EC 5.4.99.5
   Chorismate -> Prephenate  (cytosol)
   Genes: NP_417090.1 or NP_417091.1
   KEGG R01715; MetaNetX MNXR96708

4. Prephenate:NAD+ oxidoreductase(decarboxylating) (rxn01268_c0), EC 1.3.1.12
   NAD + Prephenate -> CO2 + NADH + p-hydroxyphenylpyruvate  (cytosol)
   Genes: NP_417091.1
   KEGG R01728; MetaNetX MNXR103121

Genes: NP_415448.1, NP_418478.1, NP_417090.1, NP_417091.1